iML1515_TRBA (SchubertP/DeleteriousGenes): Reactions with no subsystem (part 62 of 92)
Organism: Escherichia coli str. K-12 substr. MG1655
7191 reactions and 153 genes.

reaction | equation | compartment | EC | gene rule | PMID
production reaction for b2281 (µmol) | 0.001 N-Formylmethionyl-tRNA [cytosol] + 0.361 GTP [cytosol] + 0.543 H2O [cytosol] + 0.012 L-Alanyl-tRNA(Ala) [cytosol] + 0.009 L-Cysteinyl-tRNA(Cys) [cytosol] + 0.009 L-Aspartyl-tRNA(Asp) [cytosol] + 0.018 L-Glutamyl-tRNA(Glu) [cytosol] + 0.008 L-Phenylalanyl-tRNA(Phe) [cytosol] + 0.014 Glycyl-tRNA(Gly) [cytosol] + 0.001 L-Histidyl-tRNA(His) [cytosol] + 0.01 L-Isoleucyl-tRNA(Ile) [cytosol] + 0.011 L-Lysine-tRNA (Lys) [cytosol] + 0.015 L-Leucyl-tRNA(Leu) [cytosol] + 0.006 L-Methionyl-tRNA (Met) [cytosol] + 0.004 L-Asparaginyl-tRNA(Asn) [cytosol] + 0.013 L-Prolyl-tRNA(Pro) [cytosol] + 0.004 L-Glutaminyl-tRNA(Gln) [cytosol] + 0.013 L-Arginyl-tRNA(Arg) [cytosol] + 0.005 L-Seryl-tRNA(Ser) [cytosol] + 0.008 L-Threonyl-tRNA(Thr) [cytosol] + 0.009 L-Valyl-tRNA(Val) [cytosol] + 0.002 L-Tryptophanyl-tRNA(Trp) [cytosol] + 0.009 L-Tyrosyl-tRNA(Tyr) [cytosol] + 0.002 [4Fe-4S] iron-sulfur cluster [cytosol] + 0.18 ATP [cytosol] → 0.007 TRNA(Met) [cytosol] + 0.001 L-Methionine [cytosol] + 0.001 Formate [cytosol] + 0.361 GDP [cytosol] + 0.541 Phosphate [cytosol] + 0.722 H+ [cytosol] + 0.012 TRNA(Ala) [cytosol] + 0.009 TRNA(Cys) [cytosol] + 0.009 TRNA(Asp) [cytosol] + 0.018 TRNA (Glu) [cytosol] + 0.008 TRNA(Phe) [cytosol] + 0.014 TRNA(Gly) [cytosol] + 0.001 TRNA(His) [cytosol] + 0.01 TRNA(Ile) [cytosol] + 0.011 TRNA(Lys) [cytosol] + 0.015 TRNA(Leu) [cytosol] + 0.004 TRNA Asn C10H17O10PR2 [cytosol] + 0.013 TRNA(Pro) [cytosol] + 0.004 TRNA(Gln) [cytosol] + 0.013 TRNA(Arg) [cytosol] + 0.005 TRNA(Ser) [cytosol] + 0.008 TRNA(Thr) [cytosol] + 0.009 TRNA(Val) [cytosol] + 0.002 TRNA(Trp) [cytosol] + 0.009 TRNA(Tyr) [cytosol] + 0.18 capacity pm_translation [cytosol] + 0.18 ADP [cytosol] + 0.018 capacity pm_folding [cytosol] + macromolecule b2281 (P0AFD6) [inner membrane] | several | - | - | -
production reaction for b2282 (µmol) | 0.001 N-Formylmethionyl-tRNA [cytosol] + 0.651 GTP [cytosol] + 0.978 H2O [cytosol] + 0.03 L-Alanyl-tRNA(Ala) [cytosol] + 0.003 L-Cysteinyl-tRNA(Cys) [cytosol] + 0.008 L-Aspartyl-tRNA(Asp) [cytosol] + 0.01 L-Glutamyl-tRNA(Glu) [cytosol] + 0.03 L-Phenylalanyl-tRNA(Phe) [cytosol] + 0.026 Glycyl-tRNA(Gly) [cytosol] + 0.004 L-Histidyl-tRNA(His) [cytosol] + 0.026 L-Isoleucyl-tRNA(Ile) [cytosol] + 0.008 L-Lysine-tRNA (Lys) [cytosol] + 0.041 L-Leucyl-tRNA(Leu) [cytosol] + 0.016 L-Methionyl-tRNA (Met) [cytosol] + 0.009 L-Asparaginyl-tRNA(Asn) [cytosol] + 0.015 L-Prolyl-tRNA(Pro) [cytosol] + 0.012 L-Glutaminyl-tRNA(Gln) [cytosol] + 0.01 L-Arginyl-tRNA(Arg) [cytosol] + 0.019 L-Seryl-tRNA(Ser) [cytosol] + 0.012 L-Threonyl-tRNA(Thr) [cytosol] + 0.028 L-Valyl-tRNA(Val) [cytosol] + 0.01 L-Tryptophanyl-tRNA(Trp) [cytosol] + 0.008 L-Tyrosyl-tRNA(Tyr) [cytosol] + 0.325 ATP [cytosol] → 0.017 TRNA(Met) [cytosol] + 0.001 L-Methionine [cytosol] + 0.001 Formate [cytosol] + 0.651 GDP [cytosol] + 0.976 Phosphate [cytosol] + 1.302 H+ [cytosol] + 0.03 TRNA(Ala) [cytosol] + 0.003 TRNA(Cys) [cytosol] + 0.008 TRNA(Asp) [cytosol] + 0.01 TRNA (Glu) [cytosol] + 0.03 TRNA(Phe) [cytosol] + 0.026 TRNA(Gly) [cytosol] + 0.004 TRNA(His) [cytosol] + 0.026 TRNA(Ile) [cytosol] + 0.008 TRNA(Lys) [cytosol] + 0.041 TRNA(Leu) [cytosol] + 0.009 TRNA Asn C10H17O10PR2 [cytosol] + 0.015 TRNA(Pro) [cytosol] + 0.012 TRNA(Gln) [cytosol] + 0.01 TRNA(Arg) [cytosol] + 0.019 TRNA(Ser) [cytosol] + 0.012 TRNA(Thr) [cytosol] + 0.028 TRNA(Val) [cytosol] + 0.01 TRNA(Trp) [cytosol] + 0.008 TRNA(Tyr) [cytosol] + 0.325 capacity pm_translation [cytosol] + 0.325 ADP [cytosol] + 0.0325 capacity pm_folding [cytosol] + macromolecule b2282 (P0AFD4) [inner membrane] | several | - | - | -
production reaction for b2283 (µmol) | 0.001 N-Formylmethionyl-tRNA [cytosol] + 1.817 GTP [cytosol] + 2.727 H2O [cytosol] + 0.097 L-Alanyl-tRNA(Ala) [cytosol] + 0.016 L-Cysteinyl-tRNA(Cys) [cytosol] + 0.055 L-Aspartyl-tRNA(Asp) [cytosol] + 0.057 L-Glutamyl-tRNA(Glu) [cytosol] + 0.032 L-Phenylalanyl-tRNA(Phe) [cytosol] + 0.075 Glycyl-tRNA(Gly) [cytosol] + 0.026 L-Histidyl-tRNA(His) [cytosol] + 0.045 L-Isoleucyl-tRNA(Ile) [cytosol] + 0.031 L-Lysine-tRNA (Lys) [cytosol] + 0.069 L-Leucyl-tRNA(Leu) [cytosol] + 0.022 L-Methionyl-tRNA (Met) [cytosol] + 0.038 L-Asparaginyl-tRNA(Asn) [cytosol] + 0.041 L-Prolyl-tRNA(Pro) [cytosol] + 0.044 L-Glutaminyl-tRNA(Gln) [cytosol] + 0.063 L-Arginyl-tRNA(Arg) [cytosol] + 0.048 L-Seryl-tRNA(Ser) [cytosol] + 0.043 L-Threonyl-tRNA(Thr) [cytosol] + 0.065 L-Valyl-tRNA(Val) [cytosol] + 0.012 L-Tryptophanyl-tRNA(Trp) [cytosol] + 0.029 L-Tyrosyl-tRNA(Tyr) [cytosol] + 0.001 [2Fe-2S] iron-sulfur cluster [cytosol] + 0.003 [4Fe-4S] iron-sulfur cluster [cytosol] + 0.908 ATP [cytosol] → 0.023 TRNA(Met) [cytosol] + 0.001 L-Methionine [cytosol] + 0.001 Formate [cytosol] + 1.817 GDP [cytosol] + 2.725 Phosphate [cytosol] + 3.634 H+ [cytosol] + 0.097 TRNA(Ala) [cytosol] + 0.016 TRNA(Cys) [cytosol] + 0.055 TRNA(Asp) [cytosol] + 0.057 TRNA (Glu) [cytosol] + 0.032 TRNA(Phe) [cytosol] + 0.075 TRNA(Gly) [cytosol] + 0.026 TRNA(His) [cytosol] + 0.045 TRNA(Ile) [cytosol] + 0.031 TRNA(Lys) [cytosol] + 0.069 TRNA(Leu) [cytosol] + 0.038 TRNA Asn C10H17O10PR2 [cytosol] + 0.041 TRNA(Pro) [cytosol] + 0.044 TRNA(Gln) [cytosol] + 0.063 TRNA(Arg) [cytosol] + 0.048 TRNA(Ser) [cytosol] + 0.043 TRNA(Thr) [cytosol] + 0.065 TRNA(Val) [cytosol] + 0.012 TRNA(Trp) [cytosol] + 0.029 TRNA(Tyr) [cytosol] + 0.908 capacity pm_translation [cytosol] + 0.908 ADP [cytosol] + 0.0908 capacity pm_folding [cytosol] + macromolecule b2283 (P33602) [inner membrane] | several | - | - | -
production reaction for b2284 (µmol) | 0.001 N-Formylmethionyl-tRNA [cytosol] + 0.891 GTP [cytosol] + 1.338 H2O [cytosol] + 0.038 L-Alanyl-tRNA(Ala) [cytosol] + 0.009 L-Cysteinyl-tRNA(Cys) [cytosol] + 0.017 L-Aspartyl-tRNA(Asp) [cytosol] + 0.038 L-Glutamyl-tRNA(Glu) [cytosol] + 0.019 L-Phenylalanyl-tRNA(Phe) [cytosol] + 0.048 Glycyl-tRNA(Gly) [cytosol] + 0.007 L-Histidyl-tRNA(His) [cytosol] + 0.022 L-Isoleucyl-tRNA(Ile) [cytosol] + 0.025 L-Lysine-tRNA (Lys) [cytosol] + 0.048 L-Leucyl-tRNA(Leu) [cytosol] + 0.012 L-Methionyl-tRNA (Met) [cytosol] + 0.02 L-Asparaginyl-tRNA(Asn) [cytosol] + 0.025 L-Prolyl-tRNA(Pro) [cytosol] + 0.01 L-Glutaminyl-tRNA(Gln) [cytosol] + 0.028 L-Arginyl-tRNA(Arg) [cytosol] + 0.019 L-Seryl-tRNA(Ser) [cytosol] + 0.023 L-Threonyl-tRNA(Thr) [cytosol] + 0.016 L-Valyl-tRNA(Val) [cytosol] + 0.01 L-Tryptophanyl-tRNA(Trp) [cytosol] + 0.011 L-Tyrosyl-tRNA(Tyr) [cytosol] + 0.001 FMN [cytosol] + 0.001 [4Fe-4S] iron-sulfur cluster [cytosol] + 0.445 ATP [cytosol] → 0.013 TRNA(Met) [cytosol] + 0.001 L-Methionine [cytosol] + 0.001 Formate [cytosol] + 0.891 GDP [cytosol] + 1.336 Phosphate [cytosol] + 1.782 H+ [cytosol] + 0.038 TRNA(Ala) [cytosol] + 0.009 TRNA(Cys) [cytosol] + 0.017 TRNA(Asp) [cytosol] + 0.038 TRNA (Glu) [cytosol] + 0.019 TRNA(Phe) [cytosol] + 0.048 TRNA(Gly) [cytosol] + 0.007 TRNA(His) [cytosol] + 0.022 TRNA(Ile) [cytosol] + 0.025 TRNA(Lys) [cytosol] + 0.048 TRNA(Leu) [cytosol] + 0.02 TRNA Asn C10H17O10PR2 [cytosol] + 0.025 TRNA(Pro) [cytosol] + 0.01 TRNA(Gln) [cytosol] + 0.028 TRNA(Arg) [cytosol] + 0.019 TRNA(Ser) [cytosol] + 0.023 TRNA(Thr) [cytosol] + 0.016 TRNA(Val) [cytosol] + 0.01 TRNA(Trp) [cytosol] + 0.011 TRNA(Tyr) [cytosol] + 0.445 capacity pm_translation [cytosol] + 0.445 ADP [cytosol] + 0.0445 capacity pm_folding [cytosol] + macromolecule b2284 (P31979) [inner membrane] | several | - | - | -
production reaction for b2285 (µmol) | 0.001 N-Formylmethionyl-tRNA [cytosol] + 0.333 GTP [cytosol] + 0.501 H2O [cytosol] + 0.016 L-Alanyl-tRNA(Ala) [cytosol] + 0.005 L-Cysteinyl-tRNA(Cys) [cytosol] + 0.009 L-Aspartyl-tRNA(Asp) [cytosol] + 0.015 L-Glutamyl-tRNA(Glu) [cytosol] + 0.005 L-Phenylalanyl-tRNA(Phe) [cytosol] + 0.011 Glycyl-tRNA(Gly) [cytosol] + 0.009 L-Histidyl-tRNA(His) [cytosol] + 0.013 L-Isoleucyl-tRNA(Ile) [cytosol] + 0.007 L-Lysine-tRNA (Lys) [cytosol] + 0.011 L-Leucyl-tRNA(Leu) [cytosol] + 0.004 L-Methionyl-tRNA (Met) [cytosol] + 0.005 L-Asparaginyl-tRNA(Asn) [cytosol] + 0.01 L-Prolyl-tRNA(Pro) [cytosol] + 0.01 L-Glutaminyl-tRNA(Gln) [cytosol] + 0.008 L-Arginyl-tRNA(Arg) [cytosol] + 0.005 L-Seryl-tRNA(Ser) [cytosol] + 0.008 L-Threonyl-tRNA(Thr) [cytosol] + 0.009 L-Valyl-tRNA(Val) [cytosol] + 0.001 L-Tryptophanyl-tRNA(Trp) [cytosol] + 0.005 L-Tyrosyl-tRNA(Tyr) [cytosol] + 0.001 [2Fe-2S] iron-sulfur cluster [cytosol] + 0.166 ATP [cytosol] → 0.005 TRNA(Met) [cytosol] + 0.001 L-Methionine [cytosol] + 0.001 Formate [cytosol] + 0.333 GDP [cytosol] + 0.499 Phosphate [cytosol] + 0.666 H+ [cytosol] + 0.016 TRNA(Ala) [cytosol] + 0.005 TRNA(Cys) [cytosol] + 0.009 TRNA(Asp) [cytosol] + 0.015 TRNA (Glu) [cytosol] + 0.005 TRNA(Phe) [cytosol] + 0.011 TRNA(Gly) [cytosol] + 0.009 TRNA(His) [cytosol] + 0.013 TRNA(Ile) [cytosol] + 0.007 TRNA(Lys) [cytosol] + 0.011 TRNA(Leu) [cytosol] + 0.005 TRNA Asn C10H17O10PR2 [cytosol] + 0.01 TRNA(Pro) [cytosol] + 0.01 TRNA(Gln) [cytosol] + 0.008 TRNA(Arg) [cytosol] + 0.005 TRNA(Ser) [cytosol] + 0.008 TRNA(Thr) [cytosol] + 0.009 TRNA(Val) [cytosol] + 0.001 TRNA(Trp) [cytosol] + 0.005 TRNA(Tyr) [cytosol] + 0.166 capacity pm_translation [cytosol] + 0.166 ADP [cytosol] + 0.0166 capacity pm_folding [cytosol] + macromolecule b2285 (P0AFD1) [inner membrane] | several | - | - | -
production reaction for b2286 (µmol) | 0.001 N-Formylmethionyl-tRNA [cytosol] + 1.193 GTP [cytosol] + 1.791 H2O [cytosol] + 0.039 L-Alanyl-tRNA(Ala) [cytosol] + 0.004 L-Cysteinyl-tRNA(Cys) [cytosol] + 0.038 L-Aspartyl-tRNA(Asp) [cytosol] + 0.04 L-Glutamyl-tRNA(Glu) [cytosol] + 0.032 L-Phenylalanyl-tRNA(Phe) [cytosol] + 0.042 Glycyl-tRNA(Gly) [cytosol] + 0.019 L-Histidyl-tRNA(His) [cytosol] + 0.032 L-Isoleucyl-tRNA(Ile) [cytosol] + 0.024 L-Lysine-tRNA (Lys) [cytosol] + 0.057 L-Leucyl-tRNA(Leu) [cytosol] + 0.021 L-Methionyl-tRNA (Met) [cytosol] + 0.018 L-Asparaginyl-tRNA(Asn) [cytosol] + 0.037 L-Prolyl-tRNA(Pro) [cytosol] + 0.019 L-Glutaminyl-tRNA(Gln) [cytosol] + 0.043 L-Arginyl-tRNA(Arg) [cytosol] + 0.025 L-Seryl-tRNA(Ser) [cytosol] + 0.037 L-Threonyl-tRNA(Thr) [cytosol] + 0.037 L-Valyl-tRNA(Val) [cytosol] + 0.012 L-Tryptophanyl-tRNA(Trp) [cytosol] + 0.02 L-Tyrosyl-tRNA(Tyr) [cytosol] + 0.596 ATP [cytosol] → 0.022 TRNA(Met) [cytosol] + 0.001 L-Methionine [cytosol] + 0.001 Formate [cytosol] + 1.193 GDP [cytosol] + 1.789 Phosphate [cytosol] + 2.386 H+ [cytosol] + 0.039 TRNA(Ala) [cytosol] + 0.004 TRNA(Cys) [cytosol] + 0.038 TRNA(Asp) [cytosol] + 0.04 TRNA (Glu) [cytosol] + 0.032 TRNA(Phe) [cytosol] + 0.042 TRNA(Gly) [cytosol] + 0.019 TRNA(His) [cytosol] + 0.032 TRNA(Ile) [cytosol] + 0.024 TRNA(Lys) [cytosol] + 0.057 TRNA(Leu) [cytosol] + 0.018 TRNA Asn C10H17O10PR2 [cytosol] + 0.037 TRNA(Pro) [cytosol] + 0.019 TRNA(Gln) [cytosol] + 0.043 TRNA(Arg) [cytosol] + 0.025 TRNA(Ser) [cytosol] + 0.037 TRNA(Thr) [cytosol] + 0.037 TRNA(Val) [cytosol] + 0.012 TRNA(Trp) [cytosol] + 0.02 TRNA(Tyr) [cytosol] + 0.596 capacity pm_translation [cytosol] + 0.596 ADP [cytosol] + 0.0596 capacity pm_folding [cytosol] + macromolecule b2286 (P33599) [inner membrane] | several | - | - | -
production reaction for b2287 (µmol) | 0.001 N-Formylmethionyl-tRNA [cytosol] + 0.441 GTP [cytosol] + 0.663 H2O [cytosol] + 0.013 L-Alanyl-tRNA(Ala) [cytosol] + 0.005 L-Cysteinyl-tRNA(Cys) [cytosol] + 0.013 L-Aspartyl-tRNA(Asp) [cytosol] + 0.014 L-Glutamyl-tRNA(Glu) [cytosol] + 0.006 L-Phenylalanyl-tRNA(Phe) [cytosol] + 0.015 Glycyl-tRNA(Gly) [cytosol] + 0.001 L-Histidyl-tRNA(His) [cytosol] + 0.011 L-Isoleucyl-tRNA(Ile) [cytosol] + 0.009 L-Lysine-tRNA (Lys) [cytosol] + 0.014 L-Leucyl-tRNA(Leu) [cytosol] + 0.012 L-Methionyl-tRNA (Met) [cytosol] + 0.011 L-Asparaginyl-tRNA(Asn) [cytosol] + 0.014 L-Prolyl-tRNA(Pro) [cytosol] + 0.011 L-Glutaminyl-tRNA(Gln) [cytosol] + 0.016 L-Arginyl-tRNA(Arg) [cytosol] + 0.01 L-Seryl-tRNA(Ser) [cytosol] + 0.009 L-Threonyl-tRNA(Thr) [cytosol] + 0.022 L-Valyl-tRNA(Val) [cytosol] + 0.004 L-Tryptophanyl-tRNA(Trp) [cytosol] + 0.01 L-Tyrosyl-tRNA(Tyr) [cytosol] + 0.001 [4Fe-4S] iron-sulfur cluster [cytosol] + 0.22 ATP [cytosol] → 0.013 TRNA(Met) [cytosol] + 0.001 L-Methionine [cytosol] + 0.001 Formate [cytosol] + 0.441 GDP [cytosol] + 0.661 Phosphate [cytosol] + 0.882 H+ [cytosol] + 0.013 TRNA(Ala) [cytosol] + 0.005 TRNA(Cys) [cytosol] + 0.013 TRNA(Asp) [cytosol] + 0.014 TRNA (Glu) [cytosol] + 0.006 TRNA(Phe) [cytosol] + 0.015 TRNA(Gly) [cytosol] + 0.001 TRNA(His) [cytosol] + 0.011 TRNA(Ile) [cytosol] + 0.009 TRNA(Lys) [cytosol] + 0.014 TRNA(Leu) [cytosol] + 0.011 TRNA Asn C10H17O10PR2 [cytosol] + 0.014 TRNA(Pro) [cytosol] + 0.011 TRNA(Gln) [cytosol] + 0.016 TRNA(Arg) [cytosol] + 0.01 TRNA(Ser) [cytosol] + 0.009 TRNA(Thr) [cytosol] + 0.022 TRNA(Val) [cytosol] + 0.004 TRNA(Trp) [cytosol] + 0.01 TRNA(Tyr) [cytosol] + 0.22 capacity pm_translation [cytosol] + 0.22 ADP [cytosol] + 0.022 capacity pm_folding [cytosol] + macromolecule b2287 (P0AFC7) [inner membrane] | several | - | - | -
production reaction for b2288 (µmol) | 0.001 N-Formylmethionyl-tRNA [cytosol] + 0.295 GTP [cytosol] + 0.444 H2O [cytosol] + 0.017 L-Alanyl-tRNA(Ala) [cytosol] + 0.002 L-Cysteinyl-tRNA(Cys) [cytosol] + 0.003 L-Aspartyl-tRNA(Asp) [cytosol] + 0.007 L-Glutamyl-tRNA(Glu) [cytosol] + 0.012 L-Phenylalanyl-tRNA(Phe) [cytosol] + 0.011 Glycyl-tRNA(Gly) [cytosol] + 0.002 L-Histidyl-tRNA(His) [cytosol] + 0.011 L-Isoleucyl-tRNA(Ile) [cytosol] + 0.002 L-Lysine-tRNA (Lys) [cytosol] + 0.015 L-Leucyl-tRNA(Leu) [cytosol] + 0.005 L-Methionyl-tRNA (Met) [cytosol] + 0.004 L-Asparaginyl-tRNA(Asn) [cytosol] + 0.003 L-Prolyl-tRNA(Pro) [cytosol] + 0.001 L-Glutaminyl-tRNA(Gln) [cytosol] + 0.013 L-Arginyl-tRNA(Arg) [cytosol] + 0.013 L-Seryl-tRNA(Ser) [cytosol] + 0.005 L-Threonyl-tRNA(Thr) [cytosol] + 0.013 L-Valyl-tRNA(Val) [cytosol] + 0.005 L-Tryptophanyl-tRNA(Trp) [cytosol] + 0.003 L-Tyrosyl-tRNA(Tyr) [cytosol] + 0.147 ATP [cytosol] → 0.006 TRNA(Met) [cytosol] + 0.001 L-Methionine [cytosol] + 0.001 Formate [cytosol] + 0.295 GDP [cytosol] + 0.442 Phosphate [cytosol] + 0.59 H+ [cytosol] + 0.017 TRNA(Ala) [cytosol] + 0.002 TRNA(Cys) [cytosol] + 0.003 TRNA(Asp) [cytosol] + 0.007 TRNA (Glu) [cytosol] + 0.012 TRNA(Phe) [cytosol] + 0.011 TRNA(Gly) [cytosol] + 0.002 TRNA(His) [cytosol] + 0.011 TRNA(Ile) [cytosol] + 0.002 TRNA(Lys) [cytosol] + 0.015 TRNA(Leu) [cytosol] + 0.004 TRNA Asn C10H17O10PR2 [cytosol] + 0.003 TRNA(Pro) [cytosol] + 0.001 TRNA(Gln) [cytosol] + 0.013 TRNA(Arg) [cytosol] + 0.013 TRNA(Ser) [cytosol] + 0.005 TRNA(Thr) [cytosol] + 0.013 TRNA(Val) [cytosol] + 0.005 TRNA(Trp) [cytosol] + 0.003 TRNA(Tyr) [cytosol] + 0.147 capacity pm_translation [cytosol] + 0.147 ADP [cytosol] + 0.0147 capacity pm_folding [cytosol] + macromolecule b2288 (P0AFC3) [inner membrane] | several | - | - | -
production reaction for b2290 (µmol) | 0.001 N-Formylmethionyl-tRNA + 0.811 GTP + 1.218 H2O + 0.032 L-Alanyl-tRNA(Ala) + 0.005 L-Cysteinyl-tRNA(Cys) + 0.027 L-Aspartyl-tRNA(Asp) + 0.023 L-Glutamyl-tRNA(Glu) + 0.014 L-Phenylalanyl-tRNA(Phe) + 0.027 Glycyl-tRNA(Gly) + 0.01 L-Histidyl-tRNA(His) + 0.032 L-Isoleucyl-tRNA(Ile) + 0.022 L-Lysine-tRNA (Lys) + 0.042 L-Leucyl-tRNA(Leu) + 0.011 L-Methionyl-tRNA (Met) + 0.018 L-Asparaginyl-tRNA(Asn) + 0.024 L-Prolyl-tRNA(Pro) + 0.015 L-Glutaminyl-tRNA(Gln) + 0.021 L-Arginyl-tRNA(Arg) + 0.022 L-Seryl-tRNA(Ser) + 0.013 L-Threonyl-tRNA(Thr) + 0.025 L-Valyl-tRNA(Val) + 0.006 L-Tryptophanyl-tRNA(Trp) + 0.016 L-Tyrosyl-tRNA(Tyr) + 0.001 Pyridoxal 5'-phosphate + 0.405 ATP → 0.012 TRNA(Met) + 0.001 L-Methionine + 0.001 Formate + 0.811 GDP + 1.216 Phosphate + 1.622 H+ + 0.032 TRNA(Ala) + 0.005 TRNA(Cys) + 0.027 TRNA(Asp) + 0.023 TRNA (Glu) + 0.014 TRNA(Phe) + 0.027 TRNA(Gly) + 0.01 TRNA(His) + 0.032 TRNA(Ile) + 0.022 TRNA(Lys) + 0.042 TRNA(Leu) + 0.018 TRNA Asn C10H17O10PR2 + 0.024 TRNA(Pro) + 0.015 TRNA(Gln) + 0.021 TRNA(Arg) + 0.022 TRNA(Ser) + 0.013 TRNA(Thr) + 0.025 TRNA(Val) + 0.006 TRNA(Trp) + 0.016 TRNA(Tyr) + 0.405 capacity pm_translation + 0.405 ADP + 0.0405 capacity pm_folding + macromolecule b2290 (P0A959) | cytosol | - | - | -
production reaction for b2291 (µmol) | 0.001 N-Formylmethionyl-tRNA + 0.399 GTP + 0.6 H2O + 0.023 L-Alanyl-tRNA(Ala) + 0.002 L-Cysteinyl-tRNA(Cys) + 0.01 L-Aspartyl-tRNA(Asp) + 0.019 L-Glutamyl-tRNA(Glu) + 0.009 L-Phenylalanyl-tRNA(Phe) + 0.004 Glycyl-tRNA(Gly) + 0.007 L-Histidyl-tRNA(His) + 0.01 L-Isoleucyl-tRNA(Ile) + 0.012 L-Lysine-tRNA (Lys) + 0.025 L-Leucyl-tRNA(Leu) + 0.007 L-Methionyl-tRNA (Met) + 0.009 L-Asparaginyl-tRNA(Asn) + 0.007 L-Prolyl-tRNA(Pro) + 0.009 L-Glutaminyl-tRNA(Gln) + 0.01 L-Arginyl-tRNA(Arg) + 0.013 L-Seryl-tRNA(Ser) + 0.005 L-Threonyl-tRNA(Thr) + 0.011 L-Valyl-tRNA(Val) + 0.001 L-Tryptophanyl-tRNA(Trp) + 0.006 L-Tyrosyl-tRNA(Tyr) + 0.001 Co2+ + 0.199 ATP → 0.008 TRNA(Met) + 0.001 L-Methionine + 0.001 Formate + 0.399 GDP + 0.598 Phosphate + 0.798 H+ + 0.023 TRNA(Ala) + 0.002 TRNA(Cys) + 0.01 TRNA(Asp) + 0.019 TRNA (Glu) + 0.009 TRNA(Phe) + 0.004 TRNA(Gly) + 0.007 TRNA(His) + 0.01 TRNA(Ile) + 0.012 TRNA(Lys) + 0.025 TRNA(Leu) + 0.009 TRNA Asn C10H17O10PR2 + 0.007 TRNA(Pro) + 0.009 TRNA(Gln) + 0.01 TRNA(Arg) + 0.013 TRNA(Ser) + 0.005 TRNA(Thr) + 0.011 TRNA(Val) + 0.001 TRNA(Trp) + 0.006 TRNA(Tyr) + 0.199 capacity pm_translation + 0.199 ADP + 0.0199 capacity pm_folding + macromolecule b2291 (P76491) | cytosol | - | - | -
production reaction for b2293 (µmol) | 0.001 N-Formylmethionyl-tRNA + 0.433 GTP + 0.651 H2O + 0.031 L-Alanyl-tRNA(Ala) + 0.003 L-Cysteinyl-tRNA(Cys) + 0.009 L-Aspartyl-tRNA(Asp) + 0.016 L-Glutamyl-tRNA(Glu) + 0.006 L-Phenylalanyl-tRNA(Phe) + 0.017 Glycyl-tRNA(Gly) + 0.008 L-Histidyl-tRNA(His) + 0.013 L-Isoleucyl-tRNA(Ile) + 0.008 L-Lysine-tRNA (Lys) + 0.024 L-Leucyl-tRNA(Leu) + 0.003 L-Methionyl-tRNA (Met) + 0.005 L-Asparaginyl-tRNA(Asn) + 0.014 L-Prolyl-tRNA(Pro) + 0.006 L-Glutaminyl-tRNA(Gln) + 0.011 L-Arginyl-tRNA(Arg) + 0.009 L-Seryl-tRNA(Ser) + 0.011 L-Threonyl-tRNA(Thr) + 0.018 L-Valyl-tRNA(Val) + 0.003 L-Tryptophanyl-tRNA(Trp) + 0.001 L-Tyrosyl-tRNA(Tyr) + 0.001 Magnesium + 0.216 ATP → 0.004 TRNA(Met) + 0.001 L-Methionine + 0.001 Formate + 0.433 GDP + 0.649 Phosphate + 0.866 H+ + 0.031 TRNA(Ala) + 0.003 TRNA(Cys) + 0.009 TRNA(Asp) + 0.016 TRNA (Glu) + 0.006 TRNA(Phe) + 0.017 TRNA(Gly) + 0.008 TRNA(His) + 0.013 TRNA(Ile) + 0.008 TRNA(Lys) + 0.024 TRNA(Leu) + 0.005 TRNA Asn C10H17O10PR2 + 0.014 TRNA(Pro) + 0.006 TRNA(Gln) + 0.011 TRNA(Arg) + 0.009 TRNA(Ser) + 0.011 TRNA(Thr) + 0.018 TRNA(Val) + 0.003 TRNA(Trp) + 0.001 TRNA(Tyr) + 0.216 capacity pm_translation + 0.216 ADP + 0.0216 capacity pm_folding + macromolecule b2293 (P77625) | cytosol | - | - | -
production reaction for b2296 (µmol) | 0.001 N-Formylmethionyl-tRNA + 0.801 GTP + 1.203 H2O + 0.042 L-Alanyl-tRNA(Ala) + 0.006 L-Cysteinyl-tRNA(Cys) + 0.019 L-Aspartyl-tRNA(Asp) + 0.029 L-Glutamyl-tRNA(Glu) + 0.013 L-Phenylalanyl-tRNA(Phe) + 0.036 Glycyl-tRNA(Gly) + 0.015 L-Histidyl-tRNA(His) + 0.025 L-Isoleucyl-tRNA(Ile) + 0.023 L-Lysine-tRNA (Lys) + 0.042 L-Leucyl-tRNA(Leu) + 0.01 L-Methionyl-tRNA (Met) + 0.018 L-Asparaginyl-tRNA(Asn) + 0.012 L-Prolyl-tRNA(Pro) + 0.008 L-Glutaminyl-tRNA(Gln) + 0.015 L-Arginyl-tRNA(Arg) + 0.025 L-Seryl-tRNA(Ser) + 0.021 L-Threonyl-tRNA(Thr) + 0.027 L-Valyl-tRNA(Val) + 0.001 L-Tryptophanyl-tRNA(Trp) + 0.013 L-Tyrosyl-tRNA(Tyr) + 0.001 Magnesium + 0.4 ATP → 0.011 TRNA(Met) + 0.001 L-Methionine + 0.001 Formate + 0.801 GDP + 1.201 Phosphate + 1.602 H+ + 0.042 TRNA(Ala) + 0.006 TRNA(Cys) + 0.019 TRNA(Asp) + 0.029 TRNA (Glu) + 0.013 TRNA(Phe) + 0.036 TRNA(Gly) + 0.015 TRNA(His) + 0.025 TRNA(Ile) + 0.023 TRNA(Lys) + 0.042 TRNA(Leu) + 0.018 TRNA Asn C10H17O10PR2 + 0.012 TRNA(Pro) + 0.008 TRNA(Gln) + 0.015 TRNA(Arg) + 0.025 TRNA(Ser) + 0.021 TRNA(Thr) + 0.027 TRNA(Val) + 0.001 TRNA(Trp) + 0.013 TRNA(Tyr) + 0.4 capacity pm_translation + 0.4 ADP + 0.04 capacity pm_folding + macromolecule b2296 (P0A6A3) | cytosol | - | - | -
production reaction for b2297 (µmol) | 0.001 N-Formylmethionyl-tRNA + 1.429 GTP + 2.145 H2O + 0.076 L-Alanyl-tRNA(Ala) + 0.006 L-Cysteinyl-tRNA(Cys) + 0.037 L-Aspartyl-tRNA(Asp) + 0.048 L-Glutamyl-tRNA(Glu) + 0.017 L-Phenylalanyl-tRNA(Phe) + 0.045 Glycyl-tRNA(Gly) + 0.007 L-Histidyl-tRNA(His) + 0.043 L-Isoleucyl-tRNA(Ile) + 0.028 L-Lysine-tRNA (Lys) + 0.065 L-Leucyl-tRNA(Leu) + 0.019 L-Methionyl-tRNA (Met) + 0.032 L-Asparaginyl-tRNA(Asn) + 0.037 L-Prolyl-tRNA(Pro) + 0.028 L-Glutaminyl-tRNA(Gln) + 0.043 L-Arginyl-tRNA(Arg) + 0.05 L-Seryl-tRNA(Ser) + 0.051 L-Threonyl-tRNA(Thr) + 0.065 L-Valyl-tRNA(Val) + 0.003 L-Tryptophanyl-tRNA(Trp) + 0.014 L-Tyrosyl-tRNA(Tyr) + 0.714 ATP → 0.02 TRNA(Met) + 0.001 L-Methionine + 0.001 Formate + 1.429 GDP + 2.143 Phosphate + 2.858 H+ + 0.076 TRNA(Ala) + 0.006 TRNA(Cys) + 0.037 TRNA(Asp) + 0.048 TRNA (Glu) + 0.017 TRNA(Phe) + 0.045 TRNA(Gly) + 0.007 TRNA(His) + 0.043 TRNA(Ile) + 0.028 TRNA(Lys) + 0.065 TRNA(Leu) + 0.032 TRNA Asn C10H17O10PR2 + 0.037 TRNA(Pro) + 0.028 TRNA(Gln) + 0.043 TRNA(Arg) + 0.05 TRNA(Ser) + 0.051 TRNA(Thr) + 0.065 TRNA(Val) + 0.003 TRNA(Trp) + 0.014 TRNA(Tyr) + 0.714 capacity pm_translation + 0.714 ADP + 0.0714 capacity pm_folding + macromolecule b2297 (P0A9M8) | cytosol | - | - | -
production reaction for b2302 (µmol) | 0.001 N-Formylmethionyl-tRNA + 0.431 GTP + 0.648 H2O + 0.019 L-Alanyl-tRNA(Ala) + 0.001 L-Cysteinyl-tRNA(Cys) + 0.009 L-Aspartyl-tRNA(Asp) + 0.015 L-Glutamyl-tRNA(Glu) + 0.008 L-Phenylalanyl-tRNA(Phe) + 0.016 Glycyl-tRNA(Gly) + 0.008 L-Histidyl-tRNA(His) + 0.013 L-Isoleucyl-tRNA(Ile) + 0.008 L-Lysine-tRNA (Lys) + 0.026 L-Leucyl-tRNA(Leu) + 0.003 L-Methionyl-tRNA (Met) + 0.01 L-Asparaginyl-tRNA(Asn) + 0.014 L-Prolyl-tRNA(Pro) + 0.01 L-Glutaminyl-tRNA(Gln) + 0.014 L-Arginyl-tRNA(Arg) + 0.01 L-Seryl-tRNA(Ser) + 0.009 L-Threonyl-tRNA(Thr) + 0.007 L-Valyl-tRNA(Val) + 0.007 L-Tryptophanyl-tRNA(Trp) + 0.008 L-Tyrosyl-tRNA(Tyr) + 0.215 ATP → 0.004 TRNA(Met) + 0.001 L-Methionine + 0.001 Formate + 0.431 GDP + 0.646 Phosphate + 0.862 H+ + 0.019 TRNA(Ala) + 0.001 TRNA(Cys) + 0.009 TRNA(Asp) + 0.015 TRNA (Glu) + 0.008 TRNA(Phe) + 0.016 TRNA(Gly) + 0.008 TRNA(His) + 0.013 TRNA(Ile) + 0.008 TRNA(Lys) + 0.026 TRNA(Leu) + 0.01 TRNA Asn C10H17O10PR2 + 0.014 TRNA(Pro) + 0.01 TRNA(Gln) + 0.014 TRNA(Arg) + 0.01 TRNA(Ser) + 0.009 TRNA(Thr) + 0.007 TRNA(Val) + 0.007 TRNA(Trp) + 0.008 TRNA(Tyr) + 0.215 capacity pm_translation + 0.215 ADP + 0.0215 capacity pm_folding + macromolecule b2302 (P77526) | cytosol | - | - | -
production reaction for b2303 (µmol) | 0.001 N-Formylmethionyl-tRNA + 0.241 GTP + 0.363 H2O + 0.01 L-Alanyl-tRNA(Ala) + 0.008 L-Aspartyl-tRNA(Asp) + 0.009 L-Glutamyl-tRNA(Glu) + 0.002 L-Phenylalanyl-tRNA(Phe) + 0.001 Glycyl-tRNA(Gly) + 0.005 L-Histidyl-tRNA(His) + 0.014 L-Isoleucyl-tRNA(Ile) + 0.006 L-Lysine-tRNA (Lys) + 0.01 L-Leucyl-tRNA(Leu) + 0.002 L-Methionyl-tRNA (Met) + 0.009 L-Asparaginyl-tRNA(Asn) + 0.002 L-Prolyl-tRNA(Pro) + 0.005 L-Glutaminyl-tRNA(Gln) + 0.01 L-Arginyl-tRNA(Arg) + 0.005 L-Seryl-tRNA(Ser) + 0.008 L-Threonyl-tRNA(Thr) + 0.008 L-Valyl-tRNA(Val) + 0.002 L-Tryptophanyl-tRNA(Trp) + 0.004 L-Tyrosyl-tRNA(Tyr) + 0.12 ATP → 0.003 TRNA(Met) + 0.001 L-Methionine + 0.001 Formate + 0.241 GDP + 0.361 Phosphate + 0.482 H+ + 0.01 TRNA(Ala) + 0.008 TRNA(Asp) + 0.009 TRNA (Glu) + 0.002 TRNA(Phe) + 0.001 TRNA(Gly) + 0.005 TRNA(His) + 0.014 TRNA(Ile) + 0.006 TRNA(Lys) + 0.01 TRNA(Leu) + 0.009 TRNA Asn C10H17O10PR2 + 0.002 TRNA(Pro) + 0.005 TRNA(Gln) + 0.01 TRNA(Arg) + 0.005 TRNA(Ser) + 0.008 TRNA(Thr) + 0.008 TRNA(Val) + 0.002 TRNA(Trp) + 0.004 TRNA(Tyr) + 0.12 capacity pm_translation + 0.12 ADP + 0.012 capacity pm_folding + macromolecule b2303 (P0AC19) | cytosol | - | - | -
production reaction for b2306 (µmol) | 0.001 N-Formylmethionyl-tRNA [cytosol] + 0.515 GTP [cytosol] + 0.774 H2O [cytosol] + 0.015 L-Alanyl-tRNA(Ala) [cytosol] + 0.001 L-Cysteinyl-tRNA(Cys) [cytosol] + 0.008 L-Aspartyl-tRNA(Asp) [cytosol] + 0.022 L-Glutamyl-tRNA(Glu) [cytosol] + 0.009 L-Phenylalanyl-tRNA(Phe) [cytosol] + 0.021 Glycyl-tRNA(Gly) [cytosol] + 0.009 L-Histidyl-tRNA(His) [cytosol] + 0.013 L-Isoleucyl-tRNA(Ile) [cytosol] + 0.016 L-Lysine-tRNA (Lys) [cytosol] + 0.03 L-Leucyl-tRNA(Leu) [cytosol] + 0.008 L-Methionyl-tRNA (Met) [cytosol] + 0.01 L-Asparaginyl-tRNA(Asn) [cytosol] + 0.009 L-Prolyl-tRNA(Pro) [cytosol] + 0.017 L-Glutaminyl-tRNA(Gln) [cytosol] + 0.015 L-Arginyl-tRNA(Arg) [cytosol] + 0.017 L-Seryl-tRNA(Ser) [cytosol] + 0.009 L-Threonyl-tRNA(Thr) [cytosol] + 0.024 L-Valyl-tRNA(Val) [cytosol] + 0.001 L-Tryptophanyl-tRNA(Trp) [cytosol] + 0.003 L-Tyrosyl-tRNA(Tyr) [cytosol] + 0.257 ATP [cytosol] → 0.009 TRNA(Met) [cytosol] + 0.001 L-Methionine [cytosol] + 0.001 Formate [cytosol] + 0.515 GDP [cytosol] + 0.772 Phosphate [cytosol] + 1.03 H+ [cytosol] + 0.015 TRNA(Ala) [cytosol] + 0.001 TRNA(Cys) [cytosol] + 0.008 TRNA(Asp) [cytosol] + 0.022 TRNA (Glu) [cytosol] + 0.009 TRNA(Phe) [cytosol] + 0.021 TRNA(Gly) [cytosol] + 0.009 TRNA(His) [cytosol] + 0.013 TRNA(Ile) [cytosol] + 0.016 TRNA(Lys) [cytosol] + 0.03 TRNA(Leu) [cytosol] + 0.01 TRNA Asn C10H17O10PR2 [cytosol] + 0.009 TRNA(Pro) [cytosol] + 0.017 TRNA(Gln) [cytosol] + 0.015 TRNA(Arg) [cytosol] + 0.017 TRNA(Ser) [cytosol] + 0.009 TRNA(Thr) [cytosol] + 0.024 TRNA(Val) [cytosol] + 0.001 TRNA(Trp) [cytosol] + 0.003 TRNA(Tyr) [cytosol] + 0.257 capacity pm_translation [cytosol] + 0.257 ADP [cytosol] + 0.0257 capacity pm_folding [cytosol] + macromolecule b2306 (P07109) [inner membrane] | several | - | - | -
production reaction for b2307 (µmol) | 0.001 N-Formylmethionyl-tRNA [cytosol] + 0.477 GTP [cytosol] + 0.717 H2O [cytosol] + 0.024 L-Alanyl-tRNA(Ala) [cytosol] + 0.003 L-Cysteinyl-tRNA(Cys) [cytosol] + 0.003 L-Aspartyl-tRNA(Asp) [cytosol] + 0.009 L-Glutamyl-tRNA(Glu) [cytosol] + 0.016 L-Phenylalanyl-tRNA(Phe) [cytosol] + 0.013 Glycyl-tRNA(Gly) [cytosol] + 0.005 L-Histidyl-tRNA(His) [cytosol] + 0.023 L-Isoleucyl-tRNA(Ile) [cytosol] + 0.007 L-Lysine-tRNA (Lys) [cytosol] + 0.033 L-Leucyl-tRNA(Leu) [cytosol] + 0.004 L-Methionyl-tRNA (Met) [cytosol] + 0.006 L-Asparaginyl-tRNA(Asn) [cytosol] + 0.009 L-Prolyl-tRNA(Pro) [cytosol] + 0.004 L-Glutaminyl-tRNA(Gln) [cytosol] + 0.012 L-Arginyl-tRNA(Arg) [cytosol] + 0.014 L-Seryl-tRNA(Ser) [cytosol] + 0.019 L-Threonyl-tRNA(Thr) [cytosol] + 0.015 L-Valyl-tRNA(Val) [cytosol] + 0.005 L-Tryptophanyl-tRNA(Trp) [cytosol] + 0.014 L-Tyrosyl-tRNA(Tyr) [cytosol] + 0.238 ATP [cytosol] → 0.005 TRNA(Met) [cytosol] + 0.001 L-Methionine [cytosol] + 0.001 Formate [cytosol] + 0.477 GDP [cytosol] + 0.715 Phosphate [cytosol] + 0.954 H+ [cytosol] + 0.024 TRNA(Ala) [cytosol] + 0.003 TRNA(Cys) [cytosol] + 0.003 TRNA(Asp) [cytosol] + 0.009 TRNA (Glu) [cytosol] + 0.016 TRNA(Phe) [cytosol] + 0.013 TRNA(Gly) [cytosol] + 0.005 TRNA(His) [cytosol] + 0.023 TRNA(Ile) [cytosol] + 0.007 TRNA(Lys) [cytosol] + 0.033 TRNA(Leu) [cytosol] + 0.006 TRNA Asn C10H17O10PR2 [cytosol] + 0.009 TRNA(Pro) [cytosol] + 0.004 TRNA(Gln) [cytosol] + 0.012 TRNA(Arg) [cytosol] + 0.014 TRNA(Ser) [cytosol] + 0.019 TRNA(Thr) [cytosol] + 0.015 TRNA(Val) [cytosol] + 0.005 TRNA(Trp) [cytosol] + 0.014 TRNA(Tyr) [cytosol] + 0.238 capacity pm_translation [cytosol] + 0.238 ADP [cytosol] + 0.0238 capacity pm_folding [cytosol] + macromolecule b2307 (P0AEU3) [inner membrane] | several | - | - | -
production reaction for b2308 (µmol) | 0.001 N-Formylmethionyl-tRNA [cytosol] + 0.457 GTP [cytosol] + 0.687 H2O [cytosol] + 0.019 L-Alanyl-tRNA(Ala) [cytosol] + 0.001 L-Cysteinyl-tRNA(Cys) [cytosol] + 0.005 L-Aspartyl-tRNA(Asp) [cytosol] + 0.008 L-Glutamyl-tRNA(Glu) [cytosol] + 0.015 L-Phenylalanyl-tRNA(Phe) [cytosol] + 0.027 Glycyl-tRNA(Gly) [cytosol] + 0.001 L-Histidyl-tRNA(His) [cytosol] + 0.02 L-Isoleucyl-tRNA(Ile) [cytosol] + 0.006 L-Lysine-tRNA (Lys) [cytosol] + 0.03 L-Leucyl-tRNA(Leu) [cytosol] + 0.008 L-Methionyl-tRNA (Met) [cytosol] + 0.005 L-Asparaginyl-tRNA(Asn) [cytosol] + 0.006 L-Prolyl-tRNA(Pro) [cytosol] + 0.007 L-Glutaminyl-tRNA(Gln) [cytosol] + 0.01 L-Arginyl-tRNA(Arg) [cytosol] + 0.011 L-Seryl-tRNA(Ser) [cytosol] + 0.015 L-Threonyl-tRNA(Thr) [cytosol] + 0.023 L-Valyl-tRNA(Val) [cytosol] + 0.002 L-Tryptophanyl-tRNA(Trp) [cytosol] + 0.009 L-Tyrosyl-tRNA(Tyr) [cytosol] + 0.228 ATP [cytosol] → 0.009 TRNA(Met) [cytosol] + 0.001 L-Methionine [cytosol] + 0.001 Formate [cytosol] + 0.457 GDP [cytosol] + 0.685 Phosphate [cytosol] + 0.914 H+ [cytosol] + 0.019 TRNA(Ala) [cytosol] + 0.001 TRNA(Cys) [cytosol] + 0.005 TRNA(Asp) [cytosol] + 0.008 TRNA (Glu) [cytosol] + 0.015 TRNA(Phe) [cytosol] + 0.027 TRNA(Gly) [cytosol] + 0.001 TRNA(His) [cytosol] + 0.02 TRNA(Ile) [cytosol] + 0.006 TRNA(Lys) [cytosol] + 0.03 TRNA(Leu) [cytosol] + 0.005 TRNA Asn C10H17O10PR2 [cytosol] + 0.006 TRNA(Pro) [cytosol] + 0.007 TRNA(Gln) [cytosol] + 0.01 TRNA(Arg) [cytosol] + 0.011 TRNA(Ser) [cytosol] + 0.015 TRNA(Thr) [cytosol] + 0.023 TRNA(Val) [cytosol] + 0.002 TRNA(Trp) [cytosol] + 0.009 TRNA(Tyr) [cytosol] + 0.228 capacity pm_translation [cytosol] + 0.228 ADP [cytosol] + 0.0228 capacity pm_folding [cytosol] + macromolecule b2308 (P52094) [inner membrane] | several | - | - | -
production reaction for b2309 (µmol) | 0.001 N-Formylmethionyl-tRNA [cytosol] + 0.521 GTP [cytosol] + 1.823 H2O [cytosol] + 0.026 L-Alanyl-tRNA(Ala) [cytosol] + 0.002 L-Cysteinyl-tRNA(Cys) [cytosol] + 0.018 L-Aspartyl-tRNA(Asp) [cytosol] + 0.018 L-Glutamyl-tRNA(Glu) [cytosol] + 0.014 L-Phenylalanyl-tRNA(Phe) [cytosol] + 0.021 Glycyl-tRNA(Gly) [cytosol] + 0.001 L-Histidyl-tRNA(His) [cytosol] + 0.015 L-Isoleucyl-tRNA(Ile) [cytosol] + 0.024 L-Lysine-tRNA (Lys) [cytosol] + 0.023 L-Leucyl-tRNA(Leu) [cytosol] + 0.004 L-Methionyl-tRNA (Met) [cytosol] + 0.009 L-Asparaginyl-tRNA(Asn) [cytosol] + 0.009 L-Prolyl-tRNA(Pro) [cytosol] + 0.012 L-Glutaminyl-tRNA(Gln) [cytosol] + 0.009 L-Arginyl-tRNA(Arg) [cytosol] + 0.017 L-Seryl-tRNA(Ser) [cytosol] + 0.014 L-Threonyl-tRNA(Thr) [cytosol] + 0.015 L-Valyl-tRNA(Val) [cytosol] + 0.001 L-Tryptophanyl-tRNA(Trp) [cytosol] + 0.008 L-Tyrosyl-tRNA(Tyr) [cytosol] + 1.3 ATP [cytosol] → 0.005 TRNA(Met) [cytosol] + 0.001 L-Methionine [cytosol] + 0.001 Formate [cytosol] + 0.521 GDP [cytosol] + 1.821 Phosphate [cytosol] + 2.082 H+ [cytosol] + 0.026 TRNA(Ala) [cytosol] + 0.002 TRNA(Cys) [cytosol] + 0.018 TRNA(Asp) [cytosol] + 0.018 TRNA (Glu) [cytosol] + 0.014 TRNA(Phe) [cytosol] + 0.021 TRNA(Gly) [cytosol] + 0.001 TRNA(His) [cytosol] + 0.015 TRNA(Ile) [cytosol] + 0.024 TRNA(Lys) [cytosol] + 0.023 TRNA(Leu) [cytosol] + 0.009 TRNA Asn C10H17O10PR2 [cytosol] + 0.009 TRNA(Pro) [cytosol] + 0.012 TRNA(Gln) [cytosol] + 0.009 TRNA(Arg) [cytosol] + 0.017 TRNA(Ser) [cytosol] + 0.014 TRNA(Thr) [cytosol] + 0.015 TRNA(Val) [cytosol] + 0.001 TRNA(Trp) [cytosol] + 0.008 TRNA(Tyr) [cytosol] + 0.26 capacity pm_translation [cytosol] + 1.3 ADP [cytosol] + 0.026 capacity pm_folding [cytosol] + 0.26 capacity pm_secretion [cytosol] + macromolecule b2309 (P0AEU0) [inner membrane] | several | - | - | -
production reaction for b2310 (µmol) | 0.001 N-Formylmethionyl-tRNA [cytosol] + 0.521 GTP [cytosol] + 1.823 H2O [cytosol] + 0.034 L-Alanyl-tRNA(Ala) [cytosol] + 0.002 L-Cysteinyl-tRNA(Cys) [cytosol] + 0.026 L-Aspartyl-tRNA(Asp) [cytosol] + 0.009 L-Glutamyl-tRNA(Glu) [cytosol] + 0.012 L-Phenylalanyl-tRNA(Phe) [cytosol] + 0.021 Glycyl-tRNA(Gly) [cytosol] + 0.001 L-Histidyl-tRNA(His) [cytosol] + 0.011 L-Isoleucyl-tRNA(Ile) [cytosol] + 0.025 L-Lysine-tRNA (Lys) [cytosol] + 0.024 L-Leucyl-tRNA(Leu) [cytosol] + 0.004 L-Methionyl-tRNA (Met) [cytosol] + 0.005 L-Asparaginyl-tRNA(Asn) [cytosol] + 0.006 L-Prolyl-tRNA(Pro) [cytosol] + 0.01 L-Glutaminyl-tRNA(Gln) [cytosol] + 0.008 L-Arginyl-tRNA(Arg) [cytosol] + 0.022 L-Seryl-tRNA(Ser) [cytosol] + 0.013 L-Threonyl-tRNA(Thr) [cytosol] + 0.015 L-Valyl-tRNA(Val) [cytosol] + 0.002 L-Tryptophanyl-tRNA(Trp) [cytosol] + 0.01 L-Tyrosyl-tRNA(Tyr) [cytosol] + 1.3 ATP [cytosol] → 0.005 TRNA(Met) [cytosol] + 0.001 L-Methionine [cytosol] + 0.001 Formate [cytosol] + 0.521 GDP [cytosol] + 1.821 Phosphate [cytosol] + 2.082 H+ [cytosol] + 0.034 TRNA(Ala) [cytosol] + 0.002 TRNA(Cys) [cytosol] + 0.026 TRNA(Asp) [cytosol] + 0.009 TRNA (Glu) [cytosol] + 0.012 TRNA(Phe) [cytosol] + 0.021 TRNA(Gly) [cytosol] + 0.001 TRNA(His) [cytosol] + 0.011 TRNA(Ile) [cytosol] + 0.025 TRNA(Lys) [cytosol] + 0.024 TRNA(Leu) [cytosol] + 0.005 TRNA Asn C10H17O10PR2 [cytosol] + 0.006 TRNA(Pro) [cytosol] + 0.01 TRNA(Gln) [cytosol] + 0.008 TRNA(Arg) [cytosol] + 0.022 TRNA(Ser) [cytosol] + 0.013 TRNA(Thr) [cytosol] + 0.015 TRNA(Val) [cytosol] + 0.002 TRNA(Trp) [cytosol] + 0.01 TRNA(Tyr) [cytosol] + 0.26 capacity pm_translation [cytosol] + 1.3 ADP [cytosol] + 0.026 capacity pm_folding [cytosol] + 0.26 capacity pm_secretion [cytosol] + macromolecule b2310 (P09551) [inner membrane] | several | - | - | -
production reaction for b2312 (µmol) | 0.001 N-Formylmethionyl-tRNA + 1.011 GTP + 1.518 H2O + 0.047 L-Alanyl-tRNA(Ala) + 0.007 L-Cysteinyl-tRNA(Cys) + 0.036 L-Aspartyl-tRNA(Asp) + 0.034 L-Glutamyl-tRNA(Glu) + 0.022 L-Phenylalanyl-tRNA(Phe) + 0.035 Glycyl-tRNA(Gly) + 0.01 L-Histidyl-tRNA(His) + 0.042 L-Isoleucyl-tRNA(Ile) + 0.017 L-Lysine-tRNA (Lys) + 0.038 L-Leucyl-tRNA(Leu) + 0.012 L-Methionyl-tRNA (Met) + 0.031 L-Asparaginyl-tRNA(Asn) + 0.019 L-Prolyl-tRNA(Pro) + 0.019 L-Glutaminyl-tRNA(Gln) + 0.039 L-Arginyl-tRNA(Arg) + 0.023 L-Seryl-tRNA(Ser) + 0.02 L-Threonyl-tRNA(Thr) + 0.036 L-Valyl-tRNA(Val) + 0.001 L-Tryptophanyl-tRNA(Trp) + 0.017 L-Tyrosyl-tRNA(Tyr) + 0.001 Magnesium + 0.505 ATP → 0.013 TRNA(Met) + 0.001 L-Methionine + 0.001 Formate + 1.011 GDP + 1.516 Phosphate + 2.022 H+ + 0.047 TRNA(Ala) + 0.007 TRNA(Cys) + 0.036 TRNA(Asp) + 0.034 TRNA (Glu) + 0.022 TRNA(Phe) + 0.035 TRNA(Gly) + 0.01 TRNA(His) + 0.042 TRNA(Ile) + 0.017 TRNA(Lys) + 0.038 TRNA(Leu) + 0.031 TRNA Asn C10H17O10PR2 + 0.019 TRNA(Pro) + 0.019 TRNA(Gln) + 0.039 TRNA(Arg) + 0.023 TRNA(Ser) + 0.02 TRNA(Thr) + 0.036 TRNA(Val) + 0.001 TRNA(Trp) + 0.017 TRNA(Tyr) + 0.505 capacity pm_translation + 0.505 ADP + 0.0505 capacity pm_folding + macromolecule b2312 (P0AG16) | cytosol | - | - | -
production reaction for b2315 (µmol) | 0.001 N-Formylmethionyl-tRNA + 0.845 GTP + 1.269 H2O + 0.054 L-Alanyl-tRNA(Ala) + 0.003 L-Cysteinyl-tRNA(Cys) + 0.024 L-Aspartyl-tRNA(Asp) + 0.027 L-Glutamyl-tRNA(Glu) + 0.011 L-Phenylalanyl-tRNA(Phe) + 0.034 Glycyl-tRNA(Gly) + 0.012 L-Histidyl-tRNA(His) + 0.021 L-Isoleucyl-tRNA(Ile) + 0.016 L-Lysine-tRNA (Lys) + 0.044 L-Leucyl-tRNA(Leu) + 0.007 L-Methionyl-tRNA (Met) + 0.01 L-Asparaginyl-tRNA(Asn) + 0.02 L-Prolyl-tRNA(Pro) + 0.011 L-Glutaminyl-tRNA(Gln) + 0.023 L-Arginyl-tRNA(Arg) + 0.029 L-Seryl-tRNA(Ser) + 0.023 L-Threonyl-tRNA(Thr) + 0.036 L-Valyl-tRNA(Val) + 0.008 L-Tryptophanyl-tRNA(Trp) + 0.009 L-Tyrosyl-tRNA(Tyr) + 0.002 Magnesium + 0.422 ATP → 0.008 TRNA(Met) + 0.001 L-Methionine + 0.001 Formate + 0.845 GDP + 1.267 Phosphate + 1.69 H+ + 0.054 TRNA(Ala) + 0.003 TRNA(Cys) + 0.024 TRNA(Asp) + 0.027 TRNA (Glu) + 0.011 TRNA(Phe) + 0.034 TRNA(Gly) + 0.012 TRNA(His) + 0.021 TRNA(Ile) + 0.016 TRNA(Lys) + 0.044 TRNA(Leu) + 0.01 TRNA Asn C10H17O10PR2 + 0.02 TRNA(Pro) + 0.011 TRNA(Gln) + 0.023 TRNA(Arg) + 0.029 TRNA(Ser) + 0.023 TRNA(Thr) + 0.036 TRNA(Val) + 0.008 TRNA(Trp) + 0.009 TRNA(Tyr) + 0.422 capacity pm_translation + 0.422 ADP + 0.0422 capacity pm_folding + macromolecule b2315 (P08192) | cytosol | - | - | -
production reaction for b2316 (µmol) | 0.001 N-Formylmethionyl-tRNA + 0.609 GTP + 0.915 H2O + 0.031 L-Alanyl-tRNA(Ala) + 0.006 L-Cysteinyl-tRNA(Cys) + 0.012 L-Aspartyl-tRNA(Asp) + 0.026 L-Glutamyl-tRNA(Glu) + 0.01 L-Phenylalanyl-tRNA(Phe) + 0.022 Glycyl-tRNA(Gly) + 0.003 L-Histidyl-tRNA(His) + 0.013 L-Isoleucyl-tRNA(Ile) + 0.019 L-Lysine-tRNA (Lys) + 0.03 L-Leucyl-tRNA(Leu) + 0.017 L-Methionyl-tRNA (Met) + 0.007 L-Asparaginyl-tRNA(Asn) + 0.021 L-Prolyl-tRNA(Pro) + 0.009 L-Glutaminyl-tRNA(Gln) + 0.02 L-Arginyl-tRNA(Arg) + 0.02 L-Seryl-tRNA(Ser) + 0.01 L-Threonyl-tRNA(Thr) + 0.022 L-Valyl-tRNA(Val) + 0.002 L-Tryptophanyl-tRNA(Trp) + 0.004 L-Tyrosyl-tRNA(Tyr) + 0.001 Zinc + 0.304 ATP → 0.018 TRNA(Met) + 0.001 L-Methionine + 0.001 Formate + 0.609 GDP + 0.913 Phosphate + 1.218 H+ + 0.031 TRNA(Ala) + 0.006 TRNA(Cys) + 0.012 TRNA(Asp) + 0.026 TRNA (Glu) + 0.01 TRNA(Phe) + 0.022 TRNA(Gly) + 0.003 TRNA(His) + 0.013 TRNA(Ile) + 0.019 TRNA(Lys) + 0.03 TRNA(Leu) + 0.007 TRNA Asn C10H17O10PR2 + 0.021 TRNA(Pro) + 0.009 TRNA(Gln) + 0.02 TRNA(Arg) + 0.02 TRNA(Ser) + 0.01 TRNA(Thr) + 0.022 TRNA(Val) + 0.002 TRNA(Trp) + 0.004 TRNA(Tyr) + 0.304 capacity pm_translation + 0.304 ADP + 0.0304 capacity pm_folding + macromolecule b2316 (P0A9Q5) | cytosol | - | - | -
production reaction for b2320 (µmol) | 0.001 N-Formylmethionyl-tRNA + 0.757 GTP + 1.137 H2O + 0.037 L-Alanyl-tRNA(Ala) + 0.006 L-Cysteinyl-tRNA(Cys) + 0.027 L-Aspartyl-tRNA(Asp) + 0.022 L-Glutamyl-tRNA(Glu) + 0.013 L-Phenylalanyl-tRNA(Phe) + 0.031 Glycyl-tRNA(Gly) + 0.01 L-Histidyl-tRNA(His) + 0.017 L-Isoleucyl-tRNA(Ile) + 0.02 L-Lysine-tRNA (Lys) + 0.05 L-Leucyl-tRNA(Leu) + 0.004 L-Methionyl-tRNA (Met) + 0.01 L-Asparaginyl-tRNA(Asn) + 0.019 L-Prolyl-tRNA(Pro) + 0.008 L-Glutaminyl-tRNA(Gln) + 0.025 L-Arginyl-tRNA(Arg) + 0.016 L-Seryl-tRNA(Ser) + 0.019 L-Threonyl-tRNA(Thr) + 0.032 L-Valyl-tRNA(Val) + 0.003 L-Tryptophanyl-tRNA(Trp) + 0.009 L-Tyrosyl-tRNA(Tyr) + 0.378 ATP → 0.005 TRNA(Met) + 0.001 L-Methionine + 0.001 Formate + 0.757 GDP + 1.135 Phosphate + 1.514 H+ + 0.037 TRNA(Ala) + 0.006 TRNA(Cys) + 0.027 TRNA(Asp) + 0.022 TRNA (Glu) + 0.013 TRNA(Phe) + 0.031 TRNA(Gly) + 0.01 TRNA(His) + 0.017 TRNA(Ile) + 0.02 TRNA(Lys) + 0.05 TRNA(Leu) + 0.01 TRNA Asn C10H17O10PR2 + 0.019 TRNA(Pro) + 0.008 TRNA(Gln) + 0.025 TRNA(Arg) + 0.016 TRNA(Ser) + 0.019 TRNA(Thr) + 0.032 TRNA(Val) + 0.003 TRNA(Trp) + 0.009 TRNA(Tyr) + 0.378 capacity pm_translation + 0.378 ADP + 0.0378 capacity pm_folding + macromolecule b2320 (P05459) | cytosol | - | - | -